M13_S155.asm1 (Gibbons-Lab/2023_cdiff_venturelli): Metabolite Repair
Organism: an organism or community that the file does not name
6 reactions and 1 gene.
The model file names no subsystems; reactions are grouped by the subsystem or pathway that their identifiers have in BiGG, VMH, KEGG or MetaCyc, so a group may be only a fragment of its pathway.

reaction | equation | compartment | EC | gene rule | PMID
NADHHR: NADH hydratase | H2O + Nicotinamide adenine dinucleotide - reduced => (R)-NADHX | cytosol | - | none (spontaneous) | -
NADHXE: NADHX epimerase | Adenosine 5'-(3-{5-[(2S)-5-carbamoyl-2-hydroxy-3,4-dihydropyridin-1-yl]-5-deoxy-?-D-ribofuranosyl} dihydrogen diphosphate) <=> (R)-NADHX | cytosol | - | M13_S155_k141_118_82 | -
NADHXD: NADHX dehydratase | ADP + Adenosine 5'-(3-{5-[(2S)-5-carbamoyl-2-hydroxy-3,4-dihydropyridin-1-yl]-5-deoxy-?-D-ribofuranosyl} dihydrogen diphosphate) => AMP + H+ + Nicotinamide adenine dinucleotide - reduced + Phosphate | cytosol | - | M13_S155_k141_118_82 | -
NADPHHR: NADPH hydratase | H2O + Nicotinamide adenine dinucleotide phosphate - reduced => (R)-NADPHX | cytosol | - | none (spontaneous) | -
NADPHXE: NADPHX epimerase | (R)-NADPHX <=> (S)-NADPHX | cytosol | - | M13_S155_k141_118_82 | -
NADPHXD: NADPHX dehydratase | ADP + (S)-NADPHX => AMP + H+ + Nicotinamide adenine dinucleotide phosphate - reduced + Phosphate | cytosol | - | M13_S155_k141_118_82 | -